Pantothenate and CoA biosynthesis in Gardnerella vaginalis
Subsystem of 2702.333 (emmamglass/bacterialvaginosis_interactions), a genome-scale metabolic model of Gardnerella vaginalis. It holds 9 reactions and 6 genes.
The model file names no subsystems; reactions are grouped by the subsystem or pathway that their identifiers have in BiGG, VMH, KEGG or MetaCyc, so a group may be only a fragment of its pathway.
The model names genes by KEGG entries, such as gva:HMPREF0424_1043. These are probably homologs, not this organism's own genes.

reaction | equation | compartment | EC | gene rule | PMID
rxn33164_c: Acetolactate Synthase | 2 Pyruvate + H+ => ALCTT + CO2 | cytosol | 2.2.1.6 | gva:HMPREF0424_1043 | -
rxn06023_c: CoA:apo-[acyl-carrier-protein] pantetheinephosphotransferase | apo-ACP + CoA <=> ACP + Adenosine 3-5-bisphosphate | cytosol | 2.7.8.-, 2.7.8.7 | gva:HMPREF0424_1194 | -
rxn02128_c: ATP:pantothenate 4'-phosphotransferase | Pantetheine + ATP <=> Phosphopantetheine + ADP + H+ | cytosol | 2.7.1.33, 2.7.1.34 | gva:HMPREF0424_1063 | -
rxn32643_c: Pantetheine-Phosphate Adenylyltransferase | ATP + Phosphopantetheine => PPi + Dephospho-CoA | cytosol | 2.7.7.3 | gva:HMPREF0424_0332 | -
rxn33067_c: Dephospho-Coa Kinase | Dephospho-CoA + ATP => ADP + CoA + H+ | cytosol | 2.7.1.24 | gva:HMPREF0424_0605 | -
rxn03047_c: ATP:pantothenate 4'-phosphotransferase | N-Pantothenoylcysteine + ATP <=> (R)-4'-Phosphopantothenoyl-L-cysteine + ADP + H+ | cytosol | 2.7.1.33 | gva:HMPREF0424_1063 | -
rxn37906_c: (R)-Pantoate:NADP+ 2-oxidoreductase | Pantoate + NADP <=> 2-Dehydropantoate + NADPH + H+ | cytosol | 1.1.1.169 | gva:HMPREF0424_1333 | -
rxn02130_c: (R)-pantetheine amidohydrolase | H2O + Pantetheine <=> Cysteamine + PAN | cytosol | 3.5.1.92 | - | -
rxn12510_c: ATP:pantothenate 4'-phosphotransferase | PAN + ATP <=> 4-phosphopantothenate + ADP + H+ | cytosol | 2.7.1.33 | gva:HMPREF0424_1063 | -

Genes: gva:HMPREF0424_0605, gva:HMPREF0424_1043, gva:HMPREF0424_1194, gva:HMPREF0424_1063, gva:HMPREF0424_1333, gva:HMPREF0424_0332